Channel-type facilitator in an organism or community that the file does not name
Subsystem of SRR9220596.asm1 (Gibbons-Lab/2021_microbiome_course_data), a genome-scale metabolic model of an organism or community that the file does not name. It holds 3 reactions and 10 genes.
The model file names no subsystems; reactions are grouped by the subsystem or pathway that their identifiers have in BiGG, VMH, KEGG or MetaCyc, so a group may be only a fragment of its pathway.

1. Potassium transport out via proton antiport
   H+ [extracellular space] + Potassium [cytosol] => H+ [cytosol] + Potassium [extracellular space]
   Genes: k141_90_484

2. Nitrite transport, extracellular
   Nitrite [cytosol] <=> Nitrite [extracellular space]
   Genes: k141_138_156 or k141_162_242 or k141_232_120 or k141_327_3 or k141_55_26

3. Cation Diffusion Facilitator (Cdf) Tcdb:2.A.4.2.3
   Zinc [extracellular space] => Zinc [cytosol]
   Genes: k141_138_12 or k141_168_35 or k141_172_51 or k141_44_67

Genes: k141_90_484, k141_138_156, k141_162_242, k141_232_120, k141_327_3, k141_55_26, k141_138_12, k141_168_35, k141_172_51, k141_44_67